Cardiolipin Biosynthesis CL(20:3(11Z,14Z,17Z)/18:4(6Z,9Z,12Z,15Z)/20:5(5Z,8Z,11Z,14Z,17Z)/20:2(11Z,14Z)) (SMP0326466)

Organism: Mus musculus
Category: Metabolite Pathway / Metabolic

Description
Cardiolipin (CL) is an important component of the inner mitochondrial membrane where it constitutes about 20% of the total lipid composition. It is essential for the optimal function of numerous enzymes that are involved in mitochondrial energy metabolism (Wikipedia). Cardiolipin biosynthesis occurs mainly in the mitochondria, but there also exists an alternative synthesis route for CDP-diacylglycerol that takes place in the endoplasmic reticulum. This second route may supplement this pathway. All membrane-localized enzymes are coloured dark green in the image. First, dihydroxyacetone phosphate (or glycerone phosphate) from glycolysis is used by the cytosolic enzyme glycerol-3-phosphate dehydrogenase [NAD(+)] to synthesize sn-glycerol 3-phosphate. Second, the mitochondrial outer membrane enzyme glycerol-3-phosphate acyltransferase esterifies an acyl-group to the sn-1 position of sn-glycerol 3-phosphate to form 1-acyl-sn-glycerol 3-phosphate (lysophosphatidic acid or LPA). Third, the enzyme 1-acyl-sn-glycerol-3-phosphate acyltransferase converts LPA into phosphatidic acid (PA or 1,2-diacyl-sn-glycerol 3-phosphate) by esterifying an acyl-group to the sn-2 position of the glycerol backbone. PA is then transferred to the inner mitochondrial membrane to continue cardiolipin synthesis. Fourth, magnesium-dependent phosphatidate cytidylyltransferase catalyzes the conversion of PA into CDP-diacylglycerol. Fifth, CDP-diacylglycerol--glycerol-3-phosphate 3-phosphatidyltransferase synthesizes phosphatidylglycerophosphate (PGP). Sixth, phosphatidylglycerophosphatase and protein-tyrosine phosphatase dephosphorylates PGP to form phosphatidylglycerol (PG). Last, cardiolipin synthase catalyzes the synthesis of cardiolipin by transferring a phosphatidyl group from a second CDP-diacylglycerol to PG. It requires a divalent metal cation cofactor.

Proteins
Glycerol-3-phosphate dehydrogenase [NAD(+)], cytoplasmic (Gpd1, P13707); Glycerol-3-phosphate dehydrogenase [NAD(+)], cytoplasmic (Gpd1, Q5DTS5); 1-Acyl-sn-glycerol-3-phosphate acyltransferase epsilon (Agpat5, Q9D1E8); 1-acyl-sn-glycerol-3-phosphate acyltransferase epsilon (Agpat5, Q8CGN6); Phosphatidate cytidylyltransferase 2 (Cds2, Q99L43); Phosphatidate cytidylyltransferase 2 (Cds2, Q6NSU1); CDP-diacylglycerol--glycerol-3-phosphate 3-phosphatidyltransferase, mitochondrial (Pgs1, Q8BHF7); CDP-diacylglycerol--glycerol-3-phosphate 3-phosphatidyltransferase, mitochondrial (Pgs1, Q8R4R7); Phosphatidylglycerophosphatase and protein-tyrosine phosphatase 1 (Ptpmt1, Q66GT5); Phosphatidylglycerophosphatase and protein-tyrosine phosphatase 1 (Ptpmt1, Q9D622); Glycerol-3-phosphate acyltransferase; Cardiolipin synthase

Genes in the diagram
Gpam, Crls1

Metabolites
Coenzyme A; Cytidine monophosphate; Cytidine triphosphate; Dihydroxyacetone phosphate; Eicosatrienoyl-CoA; Glycerol 3-phosphate; Hydrogen Ion; NAD; NADH; PG(16:0/16:0); Phosphate; Pyrophosphate; Stearidonoyl-CoA; Water

Reactions among these elements
1. Dihydroxyacetone phosphate + NADH => Glycerol 3-phosphate + NAD; catalyst: Glycerol-3-phosphate dehydrogenase [NAD(+)], cytoplasmic (Gpd1)

References
PMID 3027100, PMID 3755721, PMID 3015943, PMID 1721057, PMID 16682971, PMID 16141072